Membrane Lipid Metabolism in an organism or community that the file does not name
Subsystem of NT5021 (franciscozorrilla/melanie_screen_GEMs), a genome-scale metabolic model of an organism or community that the file does not name. It holds 17 reactions and 9 genes.
The model file names no subsystems; reactions are grouped by the subsystem or pathway that their identifiers have in BiGG, VMH, KEGG or MetaCyc, so a group may be only a fragment of its pathway.

1. Acetyl-CoA carboxylase (ACCOAC), EC 6.4.1.2
   Acetyl-CoA + ATP + Bicarbonate => ADP + H+ + Malonyl-CoA + Phosphate  (cytosol)
   Genes: NZ_AP021898_1_211

2. Malonyl-CoA-ACP transacylase (MCOATA), EC 2.3.1.86
   Acyl carrier protein + Malonyl-CoA <=> CoA + Malonyl-[acyl-carrier protein]  (cytosol)
   Genes: NZ_AP021898_1_726 or (NZ_AP021898_1_1624 and NZ_AP021898_1_726)

3. Fatty acid biosynthesis (n-C12:0) (C120SN)
   Acetoacetyl-ACP + 14 H+ + 4 Malonyl-[acyl-carrier protein] + 10 NADPH => 4 Acyl carrier protein + 4 CO2 + Dodecanoyl-ACP (n-C12:0ACP) + 5 H2O + 10 NADP+  (cytosol)
   Genes: NZ_AP021898_1_1062 or (NZ_AP021898_1_1062 and NZ_AP021898_1_1446)

4. Acetyl-CoA ACP transacylase (ACOATA), EC 2.3.1.86
   Acyl carrier protein + Acetyl-CoA <=> Acetyl-ACP + CoA  (cytosol)
   Genes: NZ_AP021898_1_1446 or NZ_AP021898_1_694 or NZ_AP021898_1_726

5. Beta-ketoacyl-ACP synthase (KAS14), EC 2.3.1.86
   Acetyl-ACP + H+ + Malonyl-[acyl-carrier protein] => Acyl carrier protein + Acetoacetyl-ACP + CO2  (cytosol)
   Genes: NZ_AP021898_1_1446 or NZ_AP021898_1_694

6. Fatty acid biosynthesis (n-C14:0) (C140SN)
   Acetoacetyl-ACP + 17 H+ + 5 Malonyl-[acyl-carrier protein] + 12 NADPH => 5 Acyl carrier protein + 5 CO2 + 6 H2O + Myristoyl-ACP (n-C14:0ACP) + 12 NADP+  (cytosol)
   Genes: NZ_AP021898_1_1062 or NZ_AP021898_1_1829 or (NZ_AP021898_1_1062 and NZ_AP021898_1_1446)

7. Fatty acid biosynthesis (n-C14:1) (C141SN)
   Acetoacetyl-ACP + 16 H+ + 5 Malonyl-[acyl-carrier protein] + 11 NADPH => 5 Acyl carrier protein + 5 CO2 + 6 H2O + 11 NADP+ + Cis-tetradec-7-enoyl-[acyl-carrier protein] (n-C14:1)  (cytosol)
   Genes: NZ_AP021898_1_1062

8. Fatty acid biosynthesis (n-C16:0) (C160SN)
   Acetoacetyl-ACP + 20 H+ + 6 Malonyl-[acyl-carrier protein] + 14 NADPH => 6 Acyl carrier protein + 6 CO2 + 7 H2O + 14 NADP+ + Palmitoyl-ACP (n-C16:0ACP)  (cytosol)
   Genes: NZ_AP021898_1_1062 or NZ_AP021898_1_1829 or (NZ_AP021898_1_1062 and NZ_AP021898_1_1446)

9. Fatty acid biosynthesis (n-C16:1) (C161SN)
   Acetoacetyl-ACP + 19 H+ + 6 Malonyl-[acyl-carrier protein] + 13 NADPH => 6 Acyl carrier protein + 6 CO2 + 7 H2O + Cis-hexadec-9-enoyl-[acyl-carrier protein] (n-C16:1) + 13 NADP+  (cytosol)
   Genes: NZ_AP021898_1_1062

10. Fatty acid biosynthesis (n-C18:1) (C181SN)
   Acetoacetyl-ACP + 22 H+ + 7 Malonyl-[acyl-carrier protein] + 15 NADPH => 7 Acyl carrier protein + 7 CO2 + 8 H2O + 15 NADP+ + Cis-octadec-11-enoyl-[acyl-carrier protein] (n-C18:1)  (cytosol)
   Genes: NZ_AP021898_1_1829 or (NZ_AP021898_1_1062 and NZ_AP021898_1_1446)

11. 3-hydroxy-myristoyl-ACP synthesis (KAS16)
   Dodecanoyl-ACP (n-C12:0ACP) + 2 H+ + Malonyl-[acyl-carrier protein] + NADPH => (R)-3-Hydroxytetradecanoyl-[acyl-carrier protein] + Acyl carrier protein + CO2 + NADP+  (cytosol)
   Genes: NZ_AP021898_1_1062 or NZ_AP021898_1_1446 or (NZ_AP021898_1_1062 and NZ_AP021898_1_1446) or (NZ_AP021898_1_1446 and NZ_AP021898_1_927)

12. Beta-ketoacyl-ACP synthase (2) (KAS15), EC 2.3.1.180
   Acetyl-CoA + H+ + Malonyl-[acyl-carrier protein] => Acetoacetyl-ACP + CO2 + CoA  (cytosol)
   Genes: NZ_AP021898_1_1446 or NZ_AP021898_1_694

13. Malonyl-ACP decarboxylase (MACPD), EC 4.1.1.87
   H+ + Malonyl-[acyl-carrier protein] => Acetyl-ACP + CO2  (cytosol)
   Genes: NZ_AP021898_1_1446 or NZ_AP021898_1_694

14. Acyl-CoA dehydrogenase (tetradecanoyl-CoA) (ACOAD6f), EC 1.3.99.3
   FAD + Tetradecanoyl-CoA (n-C14:0CoA) <=> FADH2 + Trans-Tetradec-2-enoyl-CoA  (cytosol)

15. 3-cis-2-trans-enoyl-CoA isomerase (CTECOAI6), EC 5.3.3.8
   Tetradecenoyl-CoA (n-C14:1CoA) <=> Trans-Tetradec-2-enoyl-CoA  (cytosol)

16. CDP-Diacylglycerol pyrophostatase (Ecoli) (CDAPPA_EC)
   H2O + 0.02 CDPdiacylglycerol (E coli) => CMP + 2 H+ + 0.02 Phosphatidate (E.coli)  (cytosol)

17. CDP-Diacylglycerol synthetase (Ecoli) (DASYN_EC)
   CTP + H+ + 0.02 Phosphatidate (E.coli) <=> Diphosphate + 0.02 CDPdiacylglycerol (E coli)  (cytosol)
   Genes: NZ_AP021898_1_1819